Biosynthesis of type II polyketide products in Brucella canis HSK A52141
Subsystem of Path2Models BMID000000141122, a genome-scale metabolic model of Brucella canis HSK A52141. It holds 1 reaction and 3 genes.
The model assigns no subsystems; reactions are grouped by the KEGG pathway of their KEGG reaction, so a group may be only a fragment of its pathway. Arrows are two-way because the pipeline did not curate directions.

reaction | equation | compartment | EC | gene rule | PMID
MNXR55427_i: FMNH2:NAD+ oxidoreductase | 2 H(+) + NADH(2-) + flavin mononucleotide <-> FMNH2 + NAD(+) | intracellular | 1.5.1.-, 1.5.1.29, 1.5.1.39, 1.5.1.41, 1.5.1.42 | MetaCyc_GJV1_2744_MONOMER or MetaCyc_GJV1_3286_MONOMER or MetaCyc_GJV1_16_MONOMER | -

Genes: MetaCyc_GJV1_2744_MONOMER, MetaCyc_GJV1_3286_MONOMER, MetaCyc_GJV1_16_MONOMER